Path2Models BMID000000141936: Geraniol degradation
Organism: Propionibacterium acnes TypeIA2 P.acn33
1 reaction and 1 gene.
The model assigns no subsystems; reactions are grouped by the KEGG pathway of their KEGG reaction, so a group may be only a fragment of its pathway. Arrows are two-way because the pipeline did not curate directions.

1. 3-hydroxy-5-methylhex-4-enoyl-CoA hydro-lyase, EC 4.2.1.-, 4.2.1.17
   H2O + (2E)-5-methylhexa-2,4-dienoyl-CoA <-> 3-hydroxy-5-methylhex-4-enoyl-CoA  (intracellular)
   Genes: TIA2EST2_09225